Unknown_SEED_model (yw595/SEED): Histidine metabolism
Organism: Escherichia coli KO11FL
10 reactions and 8 genes.
The model file names no subsystems; reactions are grouped by the subsystem or pathway that their identifiers have in BiGG, VMH, KEGG or MetaCyc, so a group may be only a fragment of its pathway.

reaction | equation | compartment | EC | gene rule | PMID
rxn02160: L-Histidinol-phosphate phosphohydrolase | H2O + L-histidinol-phosphate <=> Phosphate + H+ + L-Histidinol | cytosol | 3.1.3.15 | peg.3006 | -
rxn02159: L-Histidinol:NAD+ oxidoreductase | NAD + L-Histidinol <=> NADH + H+ + L-Histidinal | cytosol | 1.1.1.23 | peg.3008 | -
rxn00863: L-Histidinal:NAD+ oxidoreductase | H2O + NAD + L-Histidinal <=> NADH + 2 H+ + L-Histidine | cytosol | 1.1.1.23 | peg.3008 | -
rxn02834: Phosphoribosyl-ATP pyrophosphohydrolase | H2O + Phosphoribosyl-ATP <=> PPi + Phosphoribosyl-AMP | cytosol | 3.6.1.31 | peg.3002 | -
rxn02835: 1-(5-phospho-D-ribosyl)-AMP 1,6-hydrolase | H2O + Phosphoribosyl-AMP <=> phosphoribosylformiminoaicar-phosphate | cytosol | 3.5.4.19 | peg.3002 | -
rxn03175: N-(5'-Phospho-D-ribosylformimino)-5-amino-1- | phosphoribosylformiminoaicar-phosphate <=> phosphoribulosylformimino-AICAR-phosphate | cytosol | 5.3.1.16 | peg.3004 | -
rxn03135: Imidazole-glycerol-3-phosphate synthase | L-Glutamate + H+ + D-erythro-imidazol-glycerol-phosphate + AICAR <=> L-Glutamine + phosphoribulosylformimino-AICAR-phosphate | cytosol | 2.4.2.-, 4.1.3.-, 4.3.2.10 | peg.3003 and peg.3005 | -
rxn02473: D-erythro-1-(Imidazol-4-yl)glycerol 3-phosphate hydro-lyase | D-erythro-imidazol-glycerol-phosphate <=> H2O + imidazole acetol-phosphate | cytosol | 4.2.1.19 | peg.3006 | -
rxn02320: 5-Amino-2-oxopentanoate:2-oxoglutarate aminotransferase | 2-Oxoglutarate + L-histidinol-phosphate <=> L-Glutamate + imidazole acetol-phosphate | cytosol | 2.6.1.9 | peg.3007 | -
rxn00789: 1-(5-Phospho-D-ribosyl)-ATP:pyrophosphate phosphoribosyl-transferase | PPi + Phosphoribosyl-ATP <=> ATP + PRPP | cytosol | 2.4.2.17 | peg.3009 | -

Genes: peg.3006, peg.3008, peg.3002, peg.3004, peg.3007, peg.3009, peg.3003, peg.3005